A KEGG organism pathway
Organism: Paenibacillus peoriae (Prokaryotes > Bacteria > Bacilli > Paenibacillus)
Projected from a reference pathway through KEGG orthologs, so not all of it need apply to this organism.

## Reaction sequence 1
1. Pyruvate => (S)-2-Acetolactate. (S)-2-Acetolactate + CO2 <=> 2 Pyruvate (R00226, EC 2.2.1.6). Catalysed by acetolactate synthase I/II/III large subunit: ABE82_00405, ABE82_07215, ABE82_10905; acetolactate synthase I/III small subunit: ABE82_07220.
2. (S)-2-Acetolactate <=> 3-Hydroxy-3-methyl-2-oxobutanoic acid (R05071, EC 1.1.1.86). Catalysed by ketol-acid reductoisomerase: ABE82_07225.
3. 3-Hydroxy-3-methyl-2-oxobutanoic acid => (R)-2,3-Dihydroxy-3-methylbutanoate. (R)-2,3-Dihydroxy-3-methylbutanoate + NADP+ <=> 3-Hydroxy-3-methyl-2-oxobutanoic acid + NADPH + H+ (R04440, EC 1.1.1.86). Catalysed by ketol-acid reductoisomerase: ABE82_07225.
  Alternative to steps 2-3: (S)-2-Acetolactate => (R)-2,3-Dihydroxy-3-methylbutanoate. (R)-2,3-Dihydroxy-3-methylbutanoate + NADP+ <=> (S)-2-Acetolactate + NADPH + H+ (R04439, EC 1.1.1.86). Catalysed by ketol-acid reductoisomerase: ABE82_07225.
4. (R)-2,3-Dihydroxy-3-methylbutanoate => 3-Methyl-2-oxobutanoic acid. (R)-2,3-Dihydroxy-3-methylbutanoate <=> 3-Methyl-2-oxobutanoic acid + H2O (R04441, EC 4.2.1.9). Catalysed by dihydroxy-acid dehydratase: ABE82_18930.
5. 3-Methyl-2-oxobutanoic acid <=> L-Valine. L-Valine + 2-Oxoglutarate <=> 3-Methyl-2-oxobutanoic acid + L-Glutamate (R01214, EC 2.6.1.42). Catalysed by branched-chain amino acid aminotransferase: ABE82_19265.
6. New starting compound: 2-Oxobutanoate => (S)-2-Aceto-2-hydroxybutanoate. Pyruvate + 2-Oxobutanoate <=> (S)-2-Aceto-2-hydroxybutanoate + CO2 (R08648, EC 2.2.1.6). Catalysed by acetolactate synthase I/II/III large subunit: ABE82_00405, ABE82_07215, ABE82_10905; acetolactate synthase I/III small subunit: ABE82_07220.
7. (S)-2-Aceto-2-hydroxybutanoate <=> (R)-3-Hydroxy-3-methyl-2-oxopentanoate (R05069, EC 1.1.1.86). Catalysed by ketol-acid reductoisomerase: ABE82_07225.
8. (R)-3-Hydroxy-3-methyl-2-oxopentanoate => (R)-2,3-Dihydroxy-3-methylpentanoate. (R)-2,3-Dihydroxy-3-methylpentanoate + NADP+ <=> (R)-3-Hydroxy-3-methyl-2-oxopentanoate + NADPH + H+ (R05068, EC 1.1.1.86). Catalysed by ketol-acid reductoisomerase: ABE82_07225.
9. (R)-2,3-Dihydroxy-3-methylpentanoate => (S)-3-Methyl-2-oxopentanoic acid. (R)-2,3-Dihydroxy-3-methylpentanoate <=> (S)-3-Methyl-2-oxopentanoic acid + H2O (R05070, EC 4.2.1.9). Catalysed by dihydroxy-acid dehydratase: ABE82_18930.
10. (S)-3-Methyl-2-oxopentanoic acid <=> L-Isoleucine. L-Isoleucine + 2-Oxoglutarate <=> (S)-3-Methyl-2-oxopentanoic acid + L-Glutamate (R02199, EC 2.6.1.42). Catalysed by branched-chain amino acid aminotransferase: ABE82_19265.

## Reaction sequence 2
1. Oxaloacetate + Acetyl-CoA => Citrate. Citrate + CoA <=> Acetyl-CoA + H2O + Oxaloacetate (R00351, EC 2.3.3.1). Catalysed by citrate synthase: ABE82_08440.
2. Citrate => Isocitrate. Citrate <=> cis-Aconitate + H2O (R01325, EC 4.2.1.3). Catalysed by aconitate hydratase: ABE82_03720. Then: Isocitrate <=> cis-Aconitate + H2O (R01900, EC 4.2.1.3). Catalysed by aconitate hydratase: ABE82_03720. Alternatively: Citrate <=> Isocitrate (R01324, EC 4.2.1.3). Catalysed by aconitate hydratase: ABE82_03720.
3. Isocitrate => 2-Oxoglutarate. Isocitrate + NADP+ <=> Oxalosuccinate + NADPH + H+ (R01899, EC 1.1.1.42). Catalysed by isocitrate dehydrogenase: ABE82_08445. Then: Oxalosuccinate <=> 2-Oxoglutarate + CO2 (R00268, EC 1.1.1.42). Catalysed by isocitrate dehydrogenase: ABE82_08445. Alternatively: Isocitrate + NADP+ <=> 2-Oxoglutarate + CO2 + NADPH + H+ (R00267, EC 1.1.1.42). Catalysed by isocitrate dehydrogenase: ABE82_08445.

## Reaction sequence 3
1. L-Glutamate => N-Acetyl-L-glutamate. Acetyl-CoA + L-Glutamate <=> CoA + N-Acetyl-L-glutamate (R00259, EC 2.3.1.1). Catalysed by amino-acid N-acetyltransferase: ABE82_17135; glutamate N-acetyltransferase / amino-acid N-acetyltransferase: ABE82_23040; N-acetylglutamate synthase: ABE82_19775.
2. N-Acetyl-L-glutamate => N-Acetyl-L-glutamate 5-phosphate. ATP + N-Acetyl-L-glutamate <=> ADP + N-Acetyl-L-glutamate 5-phosphate (R02649, EC 2.7.2.8). Catalysed by acetylglutamate kinase: ABE82_23035.
3. N-Acetyl-L-glutamate 5-phosphate => N-Acetyl-L-glutamate 5-semialdehyde. N-Acetyl-L-glutamate 5-semialdehyde + Orthophosphate + NADP+ <=> N-Acetyl-L-glutamate 5-phosphate + NADPH + H+ (R03443, EC 1.2.1.38). Catalysed by N-acetyl-gamma-glutamyl-phosphate reductase: argC (ABE82_23045).
4. N-Acetyl-L-glutamate 5-semialdehyde => N-Acetylornithine. N-Acetylornithine + 2-Oxoglutarate <=> N-Acetyl-L-glutamate 5-semialdehyde + L-Glutamate (R02283, EC 2.6.1.11). Catalysed by acetylornithine/N-succinyldiaminopimelate aminotransferase: ABE82_23030.
5. N-Acetylornithine => L-Ornithine. N-Acetylornithine + L-Glutamate <=> L-Ornithine + N-Acetyl-L-glutamate (R02282, EC 2.3.1.35). Catalysed by glutamate N-acetyltransferase / amino-acid N-acetyltransferase: ABE82_23040.

## Reaction sequence 4
1. 3-Methyl-2-oxobutanoic acid + Acetyl-CoA => alpha-Isopropylmalate. alpha-Isopropylmalate + CoA <=> Acetyl-CoA + 3-Methyl-2-oxobutanoic acid + H2O (R01213, EC 2.3.3.13). Catalysed by 2-isopropylmalate synthase: ABE82_07230, ABE82_09135, ABE82_13490.
2. alpha-Isopropylmalate => (2R,3S)-3-Isopropylmalate. alpha-Isopropylmalate <=> 2-Isopropylmaleate + H2O (R03968, EC 4.2.1.33). Catalysed by 3-isopropylmalate/(R)-2-methylmalate dehydratase large subunit: ABE82_14600; 3-isopropylmalate/(R)-2-methylmalate dehydratase small subunit: ABE82_14595. Then: (2R,3S)-3-Isopropylmalate <=> 2-Isopropylmaleate + H2O (R04001, EC 4.2.1.33). Catalysed by 3-isopropylmalate/(R)-2-methylmalate dehydratase large subunit: ABE82_14600; 3-isopropylmalate/(R)-2-methylmalate dehydratase small subunit: ABE82_14595.
3. (2R,3S)-3-Isopropylmalate => 4-Methyl-2-oxopentanoate. (2R,3S)-3-Isopropylmalate + NAD+ <=> (2S)-2-Isopropyl-3-oxosuccinate + NADH + H+ (R04426, EC 1.1.1.85). Catalysed by 3-isopropylmalate dehydrogenase: ABE82_07235. Then: 4-Methyl-2-oxopentanoate + CO2 <=> (2S)-2-Isopropyl-3-oxosuccinate (R01652). Non-enzymatic.

## Reaction sequence 5 (genes listed for only part of it)
1. L-Aspartate => 4-Phospho-L-aspartate. ATP + L-Aspartate <=> ADP + 4-Phospho-L-aspartate (R00480, EC 2.7.2.4). Catalysed by aspartate kinase: ABE82_10435, ABE82_15565.
2. 4-Phospho-L-aspartate => L-Aspartate 4-semialdehyde. L-Aspartate 4-semialdehyde + Orthophosphate + NADP+ <=> 4-Phospho-L-aspartate + NADPH + H+ (R02291, EC 1.2.1.11). Catalysed by aspartate-semialdehyde dehydrogenase: ABE82_10430.
3. L-Aspartate 4-semialdehyde => L-2,4-Diaminobutanoate. L-Glutamate + L-Aspartate 4-semialdehyde <=> 2-Oxoglutarate + L-2,4-Diaminobutanoate (R06977, EC 2.6.1.76). Catalysed by diaminobutyrate-2-oxoglutarate transaminase: ABE82_12055, ABE82_12965.
4. L-2,4-Diaminobutanoate => N(gamma)-Acetyldiaminobutyrate. Reaction R06978. No gene is listed for this step.
5. N(gamma)-Acetyldiaminobutyrate => Ectoine. Reaction R06979. No gene is listed for this step.

## Reaction sequence 6 (genes listed for only part of it)
1. Pyruvate => (R)-2-Methylmalate. Reaction R07399. No gene is listed for this step.
2. (R)-2-Methylmalate => 2-Methylmaleate. (R)-2-Methylmalate <=> 2-Methylmaleate + H2O (R03896, EC 4.2.1.35). Catalysed by 3-isopropylmalate/(R)-2-methylmalate dehydratase large subunit: ABE82_14600; 3-isopropylmalate/(R)-2-methylmalate dehydratase small subunit: ABE82_14595.
3. 2-Methylmaleate => D-erythro-3-Methylmalate. 2-Methylmaleate + H2O <=> D-erythro-3-Methylmalate (R03898, EC 4.2.1.35). Catalysed by 3-isopropylmalate/(R)-2-methylmalate dehydratase large subunit: ABE82_14600; 3-isopropylmalate/(R)-2-methylmalate dehydratase small subunit: ABE82_14595.
4. D-erythro-3-Methylmalate => 2-Oxobutanoate. 2-Oxobutanoate + CO2 + NADH + H+ <=> D-erythro-3-Methylmalate + NAD+ (R00994, EC 1.1.1.85). Catalysed by 3-isopropylmalate dehydrogenase: ABE82_07235.

## Further reactions
  2-Oxoglutarate => Succinyl-CoA. 2-Oxoglutarate + CoA + NAD+ <=> Succinyl-CoA + CO2 + NADH + H+ (R08549, EC 1.2.1.105). Catalysed by 2-oxoglutarate dehydrogenase E1 component: ABE82_07110; dihydrolipoyl dehydrogenase: ABE82_08560, ABE82_13995, ABE82_15400; 2-oxoglutarate dehydrogenase E2 component (dihydrolipoamide succinyltransferase): ABE82_07115.
  2-Oxoadipate => Glutaryl-CoA. 2-Oxoadipate + CoA + NAD+ <=> Glutaryl-CoA + CO2 + NADH + H+ (R01933, EC 1.2.1.-). Catalysed by dihydrolipoyl dehydrogenase: ABE82_08560, ABE82_13995, ABE82_15400; 2-oxoglutarate dehydrogenase E2 component (dihydrolipoamide succinyltransferase): ABE82_07115.
  2-Oxoadipate <=> L-2-Aminoadipate. L-2-Aminoadipate + 2-Oxoglutarate <=> 2-Oxoadipate + L-Glutamate (R01939, EC 2.6.1.39). Catalysed by 2-aminoadipate transaminase: ABE82_07815, ABE82_16885.
  Pyruvate => Acetyl-CoA. Pyruvate + CoA + NAD+ <=> Acetyl-CoA + CO2 + NADH + H+ (R00209, EC 1.2.1.104). Catalysed by pyruvate dehydrogenase E1 component subunit alpha: ABE82_14010; pyruvate dehydrogenase E1 component subunit beta: ABE82_14005; dihydrolipoyl dehydrogenase: ABE82_08560, ABE82_13995, ABE82_15400; pyruvate dehydrogenase E2 component (dihydrolipoyllysine-residue acetyltransferase): ABE82_14000.
  Pyruvate => Acetyl-CoA. 2 Reduced ferredoxin + Acetyl-CoA + CO2 + 2 H+ <=> 2 Oxidized ferredoxin + Pyruvate + CoA (R01196, EC 1.2.7.1). Catalysed by pyruvate ferredoxin oxidoreductase alpha subunit: ABE82_15275; pyruvate ferredoxin oxidoreductase gamma subunit: ABE82_15280.
  (S)-2-Acetolactate => (R)-Acetoin. (S)-2-Acetolactate <=> (R)-Acetoin + CO2 (R02948, EC 4.1.1.5). Catalysed by acetolactate decarboxylase: ABE82_10900.
  3-Methyl-2-oxobutanoic acid => 2-Methylpropanoyl-CoA. 3-Methyl-2-oxobutanoic acid + CoA + NAD+ <=> 2-Methylpropanoyl-CoA + CO2 + NADH + H+ (R01210, EC 1.2.1.25). Catalysed by 2-oxoisovalerate dehydrogenase E1 component subunit alpha: ABE82_15395; 2-oxoisovalerate dehydrogenase E1 component subunit beta: ABE82_15390; dihydrolipoyl dehydrogenase: ABE82_08560, ABE82_13995, ABE82_15400; 2-oxoisovalerate dehydrogenase E2 component (dihydrolipoyl transacylase): ABE82_15385.
  2-Oxobutanoate => Propanoyl-CoA. 2 Oxidized ferredoxin + 2-Oxobutanoate + CoA <=> 2 Reduced ferredoxin + Propanoyl-CoA + CO2 + 2 H+ (R01199, EC 1.2.7.1). Catalysed by pyruvate ferredoxin oxidoreductase alpha subunit: ABE82_15275; pyruvate ferredoxin oxidoreductase gamma subunit: ABE82_15280.
  2-Oxobutanoate <=> (S)-2-Aminobutanoate. (S)-2-Aminobutanoate + 2-Oxoglutarate <=> 2-Oxobutanoate + L-Glutamate (R10991, EC 2.6.1.42). Catalysed by branched-chain amino acid aminotransferase: ABE82_19265.
  (S)-3-Methyl-2-oxopentanoic acid => (S)-2-Methylbutanoyl-CoA. (S)-3-Methyl-2-oxopentanoic acid + CoA + NAD+ <=> (S)-2-Methylbutanoyl-CoA + CO2 + NADH + H+ (R03171, EC 1.2.1.25). Catalysed by 2-oxoisovalerate dehydrogenase E1 component subunit alpha: ABE82_15395; 2-oxoisovalerate dehydrogenase E1 component subunit beta: ABE82_15390; dihydrolipoyl dehydrogenase: ABE82_08560, ABE82_13995, ABE82_15400; 2-oxoisovalerate dehydrogenase E2 component (dihydrolipoyl transacylase): ABE82_15385.
  alpha-Isopropylmalate => (2R,3S)-3-Isopropylmalate. (2R,3S)-3-Isopropylmalate <=> alpha-Isopropylmalate (R10170, EC 4.2.1.33). Catalysed by 3-isopropylmalate/(R)-2-methylmalate dehydratase large subunit: ABE82_14600; 3-isopropylmalate/(R)-2-methylmalate dehydratase small subunit: ABE82_14595.
  (2R,3S)-3-Isopropylmalate => 4-Methyl-2-oxopentanoate. (2R,3S)-3-Isopropylmalate + NAD+ <=> 4-Methyl-2-oxopentanoate + CO2 + NADH + H+ (R10052, EC 1.1.1.85). Catalysed by 3-isopropylmalate dehydrogenase: ABE82_07235.
  4-Methyl-2-oxopentanoate <=> L-Leucine. L-Leucine + 2-Oxoglutarate <=> 4-Methyl-2-oxopentanoate + L-Glutamate (R01090, EC 2.6.1.42). Catalysed by branched-chain amino acid aminotransferase: ABE82_19265.
  4-Methyl-2-oxopentanoate => 3-Methylbutanoyl-CoA. 4-Methyl-2-oxopentanoate + CoA + NAD+ <=> 3-Methylbutanoyl-CoA + CO2 + NADH + H+ (R01651, EC 1.2.1.25). Catalysed by 2-oxoisovalerate dehydrogenase E1 component subunit alpha: ABE82_15395; 2-oxoisovalerate dehydrogenase E1 component subunit beta: ABE82_15390; dihydrolipoyl dehydrogenase: ABE82_08560, ABE82_13995, ABE82_15400; 2-oxoisovalerate dehydrogenase E2 component (dihydrolipoyl transacylase): ABE82_15385.
  L-Alanine <=> Pyruvate. L-Alanine + Glyoxylate <=> Pyruvate + Glycine (R00369, EC 2.6.1.-). Catalysed by 2-aminoadipate transaminase: ABE82_07815, ABE82_16885.
  2-(2'-Methylthio)ethylmalic acid <=> 3-(2'-Methylthio)ethylmalic acid (R08620, EC 4.2.1.170). Catalysed by 3-isopropylmalate/(R)-2-methylmalate dehydratase large subunit: ABE82_14600.
  Links 2-Oxo-5-methylthiopentanoic acid and Homomethionine. 2-Oxo-5-methylthiopentanoic acid + L-Amino acid <=> Homomethionine + 2-Oxo acid (R08622, EC 2.6.1.-). Catalysed by branched-chain amino acid aminotransferase: ABE82_19265.
  2-(3'-Methylthio)propylmalic acid <=> 3-(3'-Methylthio)propylmalic acid (R08624, EC 4.2.1.170). Catalysed by 3-isopropylmalate/(R)-2-methylmalate dehydratase large subunit: ABE82_14600.
  Links 2-Oxo-6-methylthiohexanoic acid and Dihomomethionine. 2-Oxo-6-methylthiohexanoic acid + L-Amino acid <=> Dihomomethionine + 2-Oxo acid (R08626, EC 2.6.1.-). Catalysed by branched-chain amino acid aminotransferase: ABE82_19265.
  2-(4'-Methylthio)butylmalic acid <=> 3-(4'-Methylthio)butylmalic acid (R08628, EC 4.2.1.170). Catalysed by 3-isopropylmalate/(R)-2-methylmalate dehydratase large subunit: ABE82_14600.
  2-(5'-Methylthio)pentylmalic acid <=> 3-(5'-Methylthio)pentylmalic acid (R08634, EC 4.2.1.170). Catalysed by 3-isopropylmalate/(R)-2-methylmalate dehydratase large subunit: ABE82_14600.
  2-(6'-Methylthio)hexylmalic acid <=> 3-(6'-Methylthio)hexylmalic acid (R08641, EC 4.2.1.170). Catalysed by 3-isopropylmalate/(R)-2-methylmalate dehydratase large subunit: ABE82_14600.
  2-(7'-Methylthio)heptylmalic acid <=> 3-(7'-Methylthio)heptylmalic acid (R08645, EC 4.2.1.170). Catalysed by 3-isopropylmalate/(R)-2-methylmalate dehydratase large subunit: ABE82_14600.

The pathway described above: 2-Oxocarboxylic acid metabolism - Paenibacillus peoriae
KEGG pathway ppeo01210
Class: Pathway map

## Modules complete in this genome
  Valine/isoleucine biosynthesis, pyruvate => valine / 2-oxobutanoate => isoleucine (M00019)
  Ornithine biosynthesis, glutamate => ornithine (M00028)
  Citrate cycle, first carbon oxidation, oxaloacetate => 2-oxoglutarate (M00010)
  Citrate cycle, second carbon oxidation, 2-oxoglutarate => oxaloacetate (M00011)
  Leucine biosynthesis, 2-oxoisovalerate => 2-oxoisocaproate (M00432)
  Pyruvate oxidation, pyruvate => acetyl-CoA (M00307)
